Glycine, serine and threonine metabolism in Flavonifractor sp. An10 (metagenomic species pangenome msp_0276)
Subsystem of Gut microbiome atlas model msp_0276, a genome-scale metabolic model of Flavonifractor sp. An10 (metagenomic species pangenome msp_0276). It holds 20 reactions.
The model file names no subsystems; reactions are grouped by the subsystem or pathway that their identifiers have in BiGG, VMH, KEGG or MetaCyc, so a group may be only a fragment of its pathway.

- ATP + L-Aspartate + H+ ⇌ ADP + 4-Phospho-L-aspartate in the cytosol. ATP:L-aspartate 4-phosphotransferase (EC 2.7.2.4), no gene assigned.
- NADP + Phosphate + L-Aspartate4-semialdehyde ⇌ NADPH + 4-Phospho-L-aspartate in the cytosol. L-Aspartate-4-semialdehyde:NADP+ oxidoreductase (phosphorylating) (EC 1.2.1.11), no gene assigned.
- H2O + phosphoserine → Phosphate + L-Serine + H+ in the cytosol. L-O-Phosphoserine phosphohydrolase (EC 3.1.3.3), no gene assigned.
- L-Serine → NH3 + Pyruvate in the cytosol. L-serine ammonia-lyase (EC 4.2.1.13, 4.3.1.15, 4.3.1.17, 4.3.1.19), no gene assigned.
- H2O + Glycine + 5-10-Methylenetetrahydrofolate ⇌ L-Serine + Tetrahydrofolate in the cytosol. 5,10-Methylenetetrahydrofolate:glycine hydroxymethyltransferase (EC 2.1.2.1), no gene assigned.
- L-Serine + Indoleglycerol phosphate → H2O + L-Tryptophan + Glyceraldehyde3-phosphate in the cytosol. L-Serine hydro-lyase (adding indoleglycerol-phosphate) (EC 4.2.1.20), no gene assigned.
- L-Serine + CDP-diacylglycerol → CMP + H+ + ps_BS in the cytosol. CDPdiacylglycerol:L-serine 3-O-phosphatidyltransferase (EC 2.7.8.8), no gene assigned.
- Tetrahydrofolate + S-Aminomethyldihydrolipoylprotein ⇌ NH3 + 5-10-Methylenetetrahydrofolate + Dihydrolipolprotein in the cytosol. S-aminomethyldihydrolipoylprotein:(6S)-tetrahydrofolate (EC 2.1.2.10), no gene assigned.
- NAD + Dihydrolipolprotein ⇌ NADH + H+ + Lipoylprotein in the cytosol. dihydrolipoylprotein:NAD+ oxidoreductase (EC 1.8.1.4), no gene assigned.
- Glycine + H+ + Lipoylprotein → CO2 + S-Aminomethyldihydrolipoylprotein in the cytosol. glycine:lipoylprotein oxidoreductase (decarboxylating and (EC 1.4.4.2), no gene assigned.
- H2O + O2 + Sarcosine → H2O2 + Glycine + Formaldehyde in the cytosol. Sarcosine:oxygen oxidoreductase (demethylating) (EC 1.5.3.1), no gene assigned.
- Glycine + Acetaldehyde → L-Threonine in the cytosol. L-Threonine acetaldehyde-lyase (EC 4.1.2.5), no gene assigned.
- L-Threonine → NH3 + 2-Oxobutyrate in the cytosol. L-threonine ammonia-lyase (EC 4.3.1.19), no gene assigned.
- H2O + Cystathionine ⇌ NH3 + L-Cysteine + 2-Oxobutyrate in the cytosol. L-Cystathionine Lysteine-lyase (deaminating) (EC 4.4.1.1), no gene assigned.
- ATP + L-Homoserine → ADP + O-Phospho-L-homoserine in the cytosol. ATP:L-homoserine O-phosphotransferase (EC 2.7.1.39), no gene assigned.
- H2O + O-Phospho-L-homoserine → Phosphate + H+ + L-Threonine in the cytosol. O-Phospho-L-homoserine phospho-lyase (adding water) (EC 4.2.3.1, 4.2.99.2), no gene assigned.
- L-Allothreonine → Glycine + Acetaldehyde in the cytosol. L-Allothreonine acetaldehyde-lyase (EC 4.1.2.5), no gene assigned.
- NADH + H+ + 3-Phosphonooxypyruvate → NAD + 3-Phosphoglycerate in the cytosol. 3-Phospho-D-glycerate:NAD+ 2-oxidoreductase (EC 1.1.1.95), no gene assigned.
- 2-Oxoglutarate + phosphoserine ⇌ L-Glutamate + 3-Phosphonooxypyruvate in the cytosol. 3-Phosphoserine:2-oxoglutarate aminotransferase (EC 2.6.1.52), no gene assigned.
- L-Glutamate + L-Aspartate4-semialdehyde ⇌ 2-Oxoglutarate + L-2,4-Diaminobutyrate in the cytosol. L-2,4-diaminobutyrate:2-oxoglutarate 4-aminotransferase (EC 2.6.1.76), no gene assigned.